One subsystem of Gut microbiome atlas model msp_0134, a genome-scale metabolic model of Megamonas funiformis == rupellensis (metagenomic species pangenome msp_0134): 17 reactions.
The model file names no subsystems; reactions are grouped by the subsystem or pathway that their identifiers have in BiGG, VMH, KEGG or MetaCyc, so a group may be only a fragment of its pathway.

1. L-Tyrosine:tRNA(Tyr) ligase (AMP-forming), EC 6.1.1.1
   ATP + H+ + L-Tyrosine + tRNA(Tyr) -> PPi + AMP + L-Tyrosyl-tRNA(Tyr)  (cytosol)

2. L-Alanine:tRNA(Ala) ligase (AMP-forming), EC 6.1.1.7
   ATP + L-Alanine + H+ + tRNA(Ala) -> PPi + AMP + L-Alanyl-tRNA  (cytosol)

3. L-Arginine:tRNA(Arg) ligase (AMP-forming), EC 6.1.1.19
   ATP + L-Arginine + H+ + tRNA(Arg) -> PPi + AMP + L-Arginyl-tRNA  (cytosol)

4. L-Cysteine:tRNA(Cys) ligase (AMP-forming), EC 6.1.1.16
   ATP + H+ + L-Cysteine + tRNA(Cys) -> PPi + AMP + L-Cysteinyl-tRNA(Cys)  (cytosol)

5. L-Glutamine:tRNA(Gln) ligase (AMP-forming), EC 6.1.1.18
   ATP + L-Glutamine + H+ + tRNA(Gln) -> PPi + AMP + Gln-tRNA(Gln)  (cytosol)

6. Glycine:tRNA(Gly) ligase (AMP-forming), EC 6.1.1.14
   ATP + Glycine + H+ + tRNA(Gly) -> PPi + AMP + Glycyl-tRNA(Gly)  (cytosol)

7. L-Histidine:tRNA(His) ligase (AMP-forming), EC 6.1.1.21
   ATP + H+ + L-Histidine + tRNA(His) -> PPi + AMP + L-Histidyl-tRNA(His)  (cytosol)

8. L-Isoleucine:tRNA(Ile) ligase (AMP-forming), EC 6.1.1.5
   ATP + H+ + L-Isoleucine + tRNA(Ile) -> PPi + AMP + L-Isoleucyl-tRNA(Ile)  (cytosol)

9. L-Leucine:tRNA(Leu) ligase (AMP-forming), EC 6.1.1.4
   ATP + H+ + L-Leucine + tRNA(Leu) -> PPi + AMP + L-Leucyl-tRNA  (cytosol)

10. L-Methionine:tRNAMet ligase (AMP-forming), EC 6.1.1.10
   ATP + L-Methionine + H+ + tRNA(Met) -> PPi + AMP + L-Methionyl-tRNA  (cytosol)

11. L-Phenylalanine:tRNA(Ala) ligase (AMP-forming), EC 6.1.1.20
   ATP + L-Phenylalanine + H+ + tRNA(Phe) -> PPi + AMP + L-Phenylalanyl-tRNA(Phe)  (cytosol)

12. L-Proline:tRNA(Pro) ligase (AMP-forming), EC 6.1.1.15
   ATP + H+ + L-Proline + tRNA(Pro) -> PPi + AMP + L-Prolyl-tRNA(Pro)  (cytosol)

13. L-Serine:tRNA(Ser) ligase (AMP-forming), EC 6.1.1.11
   ATP + L-Serine + tRNA(Ser) -> PPi + AMP + L-Seryl-tRNA(Ser)  (cytosol)

14. L-Threonine:tRNA(Thr) ligase (AMP-forming), EC 6.1.1.3
   ATP + L-Threonine + tRNA(Thr) -> PPi + AMP + L-Threonyl-tRNA(Thr)  (cytosol)

15. L-Tryptophan -tRNA(Trp) ligase (AMP-forming), EC 6.1.1.2
   ATP + L-Tryptophan + H+ + tRNA(Trp) -> PPi + AMP + L-Tryptophanyl-tRNA(Trp)  (cytosol)

16. L-Valine:tRNAVal ligase (AMP-forming), EC 6.1.1.9
   ATP + H+ + L-Valine + tRNA(Val) -> PPi + AMP + L-Valyl-tRNA(Val)  (cytosol)

17. L-Aspartate:tRNA(Asp) ligase (AMP-forming), EC 6.1.1.12, 6.1.1.23
   ATP + L-Aspartate + H+ + tRNA(Asp) -> PPi + AMP + L-Aspartyl-tRNA(Asp)  (cytosol)

Subsystem: Aminoacyl-tRNA biosynthesis